Glycine and Serine Metabolism in Dysgonomonas mossii DSM 22836
Subsystem of EMBL GEMs Dysgonomonas mossii DSM 22836, a genome-scale metabolic model of Dysgonomonas mossii DSM 22836. It holds 8 reactions and 11 genes.
The model file names no subsystems; reactions are grouped by the subsystem or pathway that their identifiers have in BiGG, VMH, KEGG or MetaCyc, so a group may be only a fragment of its pathway.

1. D-serine dehydrogenase (DSERDHr)
   NADP+ + D-Serine <=> 2-Aminomalonate semialdehyde + H+ + NADPH  (cytosol)
   Genes: HMPREF9456_RS04975 [WP_006842374_1]

2. L-serine dehydrogenase (LSERDHr), EC 1.1.1.276
   NADP+ + L-Serine <=> 2-Aminomalonate semialdehyde + H+ + NADPH  (cytosol)
   Genes: HMPREF9456_RS04975 [WP_006842374_1]

3. Phosphoglycerate dehydrogenase (PGCD), EC 1.1.1.95
   3-Phospho-D-glycerate + NAD+ => 3-Phosphohydroxypyruvate + H+ + NADH  (cytosol)
   Genes: HMPREF9456_RS02225 [WP_006841823_1] or HMPREF9456_RS09155 [WP_006843228_1]

4. Phosphoserine transaminase (PSERT), EC 2.6.1.52
   3-Phosphohydroxypyruvate + L-Glutamate => 2-Oxoglutarate + O-Phospho-L-serine  (cytosol)
   Genes: serC [WP_006843229_1]

5. Phosphoserine phosphatase (L-serine) (PSP_L), EC 3.1.3.3
   H2O + O-Phospho-L-serine => Phosphate + L-Serine  (cytosol)
   Genes: serB [WP_006843171_1] or WP_081462086.1

6. Glycine hydroxymethyltransferase, reversible (GHMT2r), EC 2.1.2.1
   L-Serine + 5,6,7,8-Tetrahydrofolate <=> Glycine + H2O + 5,10-Methylenetetrahydrofolate  (cytosol)
   Genes: glyA [WP_006841964_1] or glyA [WP_006844406_1]

7. Glycine C-acetyltransferase (GLYAT), EC 2.3.1.37
   Acetyl-CoA + Glycine <=> L-2-Amino-3-oxobutanoate + CoA  (cytosol)
   Genes: kbl [WP_006842610_1] or spt [WP_006844505_1]

8. L-serine deaminase (SERD_L), EC 4.3.1.19
   L-Serine => Ammonium + Pyruvate  (cytosol)
   Genes: HMPREF9456_RS06825 [WP_006842759_1] or HMPREF9456_RS12925 [WP_006843983_1]

Genes: HMPREF9456_RS04975, glyA, kbl, spt, HMPREF9456_RS02225, HMPREF9456_RS09155, serC, serB, WP_081462086.1, HMPREF9456_RS06825, HMPREF9456_RS12925